One subsystem of blankName (saracardoso/Metabolic_Models), a genome-scale metabolic model of Homo sapiens: 29 reactions and 25 genes.

1. MAR08379, EC 2.4.1.198
   PI pool + UDP-N-acetylglucosamine -> H+ + N-acetyl-D-glucosaminylphosphatidylinositol + UDP  (cytosol)
   Genes: (PIGQ and PIGH and PIGC and PIGA) or HERC3 or PYURF or PIGP or PIGY

2. MAR08380, EC 3.5.1.89
   H2O + N-acetyl-D-glucosaminylphosphatidylinositol -> 6-(alpha-D-glucosaminyl)-1-phosphatidyl-1D-myo-inositol + acetate  (cytosol)
   Genes: PIGL

3. MAR08381, EC 2.3.-.-
   6-(alpha-D-glucosaminyl)-1-phosphatidyl-1D-myo-inositol + palmitoyl-CoA -> CoA + glucosaminyl-acylphosphatidylinositol  (cytosol)
   Genes: PIGW

4. MAR07185, EC 2.4.1.198
   PI pool + UDP-N-acetylglucosamine -> H+ + N-acetyl-D-glucosaminylphosphatidylinositol + UDP  (endoplasmic reticulum)
   Genes: (PIGQ and PIGH and PIGC and PIGA) or HERC3 or PYURF or PIGP or PIGY

5. MAR07186, EC 3.5.1.89
   H2O + N-acetyl-D-glucosaminylphosphatidylinositol -> 6-(alpha-D-glucosaminyl)-1-phosphatidyl-1D-myo-inositol + acetate  (endoplasmic reticulum)
   Genes: PIGL

6. MAR07187, EC 2.3.-.-
   6-(alpha-D-glucosaminyl)-1-phosphatidyl-1D-myo-inositol + palmitoyl-CoA -> CoA + glucosaminyl-acylphosphatidylinositol  (endoplasmic reticulum)
   Genes: PIGW

7. MAR08383, EC 2.4.1.-
   dolichyl-phosphate-D-mannose + glucosaminyl-acylphosphatidylinositol -> dolichyl-phosphate + H+ + mgacpail heparan sulfate  (endoplasmic reticulum)
   Genes: PIGM and PIGX

8. MAR08384, EC 2.4.1.-
   dolichyl-phosphate-D-mannose + mgacpail heparan sulfate -> dolichyl-phosphate + H+ + m2gacpail heparan sulfate  (endoplasmic reticulum)
   Genes: PIGV

9. MAR08385, EC 2.4.1.-
   dolichyl-phosphate-D-mannose + m2gacpail heparan sulfate -> dolichyl-phosphate + H+ + m3gacpail heparan sulfate  (endoplasmic reticulum)
   Genes: PIGB

10. MAR08393
   m3gacpail heparan sulfate + PE-LD pool -> 1,2-diacylglycerol-LD-PE pool + em3gacpail heparan sulfate  (endoplasmic reticulum)
   Genes: PIGF or PIGO or PIGG

11. MAR08395
   em3gacpail heparan sulfate + PE-LD pool -> 1,2-diacylglycerol-LD-PE pool + emem2gacpail heparan sulfate  (endoplasmic reticulum)
   Genes: PIGF or PIGG

12. MAR08399, EC 2.7.-.-
   emem2gacpail heparan sulfate + PE-LD pool -> 1,2-diacylglycerol-LD-PE pool + gpi heparan sulfate  (endoplasmic reticulum)
   Genes: PIGN

13. MAR08404
   glycophosphatidylinositol-(GPI)-anchored-protein-precursor + gpi heparan sulfate -> gpi_prot heparan sulfate + gpi_sig  (endoplasmic reticulum)
   Genes: PIGS and PIGU and PIGT and PIGK and GPAA1

14. MAR08405, EC 3.1.-.-
   gpi_prot heparan sulfate + H2O -> dgpi_prot heparan sulfate + H+ + palmitate  (endoplasmic reticulum)
   Genes: PGAP1

15. MAR08397, EC 2.7.-.-
   em3gacpail heparan sulfate + PE-LD pool -> 1,2-diacylglycerol-LD-PE pool + em2emgacpail heparan sulfate  (endoplasmic reticulum)
   Genes: PIGN

16. MAR08390, EC 2.4.1.-
   dolichyl-phosphate-D-mannose + em2emgacpail heparan sulfate -> dolichyl-phosphate + H+ + mem2emgacpail heparan sulfate  (endoplasmic reticulum)
   Genes: PIGZ Closed in the default model.

17. MAR08407
   glycophosphatidylinositol-(GPI)-anchored-protein-precursor + mem2emgacpail heparan sulfate -> gpi_sig + mem2emgacpail_prot heparan sulfate  (endoplasmic reticulum)
   Genes: PIGS and PIGU and PIGT and PIGK and GPAA1

18. MAR08398
   em2emgacpail heparan sulfate + PE-LD pool -> 1,2-diacylglycerol-LD-PE pool + gpi heparan sulfate  (endoplasmic reticulum)
   Genes: PIGF or PIGG

19. MAR08402
   em2emgacpail heparan sulfate + glycophosphatidylinositol-(GPI)-anchored-protein-precursor -> em2emgacpail_prot heparan sulfate + gpi_sig  (endoplasmic reticulum)
   Genes: PIGS and PIGU and PIGT and PIGK and GPAA1

20. MAR08403, EC 3.1.-.-
   em2emgacpail_prot heparan sulfate + H2O -> dem2emgacpail_prot heparan sulfate + H+ + palmitate  (endoplasmic reticulum)
   Genes: PGAP1

21. MAR08394, EC 2.7.-.-
   m3gacpail heparan sulfate + PE-LD pool -> 1,2-diacylglycerol-LD-PE pool + m2emgacpail heparan sulfate  (endoplasmic reticulum)
   Genes: PIGN

22. MAR08389, EC 2.4.1.-
   dolichyl-phosphate-D-mannose + m2emgacpail heparan sulfate -> dolichyl-phosphate + H+ + m3emgacpail heparan sulfate  (endoplasmic reticulum)
   Genes: PIGZ

23. MAR08401
   m3emgacpail heparan sulfate + PE-LD pool -> 1,2-diacylglycerol-LD-PE pool + mem2emgacpail heparan sulfate  (endoplasmic reticulum)
   Genes: PIGF or PIGO or PIGG

24. MAR08396
   m2emgacpail heparan sulfate + PE-LD pool -> 1,2-diacylglycerol-LD-PE pool + em2emgacpail heparan sulfate  (endoplasmic reticulum)
   Genes: PIGF or PIGO or PIGG

25. MAR08406
   glycophosphatidylinositol-(GPI)-anchored-protein-precursor + m3gacpail heparan sulfate -> gpi_sig + m3gacpail_prot heparan sulfate  (endoplasmic reticulum)
   Genes: PIGS and PIGU and PIGT and PIGK and GPAA1 Closed in the default model.

26. MAR08392, EC 2.7.-.-
   m2gacpail heparan sulfate + PE-LD pool -> 1,2-diacylglycerol-LD-PE pool + memgacpail heparan sulfate  (endoplasmic reticulum)
   Genes: PIGN

27. MAR08388, EC 2.4.1.-
   dolichyl-phosphate-D-mannose + memgacpail heparan sulfate -> dolichyl-phosphate + H+ + m2emgacpail heparan sulfate  (endoplasmic reticulum)
   Genes: PIGB

28. MAR08391, EC 2.7.-.-
   mgacpail heparan sulfate + PE-LD pool -> 1,2-diacylglycerol-LD-PE pool + emgacpail heparan sulfate  (endoplasmic reticulum)
   Genes: PIGN

29. MAR08387, EC 2.4.1.-
   dolichyl-phosphate-D-mannose + emgacpail heparan sulfate -> dolichyl-phosphate + H+ + memgacpail heparan sulfate  (endoplasmic reticulum)
   Genes: PIGV

Genes: PIGQ, PIGH, PIGC, PIGA, HERC3, PYURF, PIGP, PIGY, PIGL, PIGW, PIGM, PIGX, PIGV, PIGB, PIGZ, PIGN, PIGF, PIGO, PIGG, PIGS, PIGU, PIGT, PIGK, GPAA1, PGAP1

Subsystem: Glycosylphosphatidylinositol (GPI)-anchor biosynthesis